alpha_day_rs (Subasree514/Flux_Simulations): Reactions with no subsystem (part 1 of 2)
Organism: an organism or community that the file does not name
368 reactions.

1. 10_FORMYL_THF_pc
   10-FORMYL-THF [plastid] ⇌ 10-FORMYL-THF [cytoplasm]

2. 1.1.1.178-RXN (1_PERIOD_1_PERIOD_1_PERIOD_178_RXN_x)
   2-METHYL-3-HYDROXY-BUTYRYL-COA + NAD → 2-METHYL-ACETO-ACETYL-COA + NADH + H+  (peroxisome)

3. 2-METHYL-ACETO-ACETYL-COA_xc (2_METHYL_ACETO_ACETYL_COA_xc)
   2-METHYL-ACETO-ACETYL-COA [peroxisome] ⇌ 2-METHYL-ACETO-ACETYL-COA [cytoplasm]

4. 2-METHYL-ACETO-ACETYL-COA_mc (2_METHYL_ACETO_ACETYL_COA_mc)
   2-METHYL-ACETO-ACETYL-COA [mitochondrion] ⇌ 2-METHYL-ACETO-ACETYL-COA [cytoplasm]

5. 1.1.1.255-RXN_c (1_PERIOD_1_PERIOD_1_PERIOD_255_RXN_c)
   D-Mannitol + NAD → MANNOSE + NADH + H+  (cytoplasm)

6. HEXOKINASE-RXN MANNOSE c (HEXOKINASE_RXN_MANNOSE_c)
   ATP + MANNOSE → ADP + MANNOSE-6P + H+  (cytoplasm)

7. 2K-ADIPATE_mc (2K_ADIPATE_mc)
   2K-ADIPATE [mitochondrion] ⇌ 2K-ADIPATE [cytoplasm]

8. 2-METHYLACYL-COA-DEHYDROGENASE-RXN:2-methylacyl-CoA dehydrogenase (2_METHYLACYL_COA_DEHYDROGENASE_RXN_m), EC 1.3.99.12
   2-METHYL-BUTYRYL-COA [mitochondrion] + UBIQUINONE [mitochondrion innermembrane interacting with cristal space] → (E)-2-methylcrotonoyl-CoA [mitochondrion] + UBIQUINOL [mitochondrion innermembrane interacting with cristal space]

9. 2-METHYL-3-HYDROXY-BUTYRYL-COA_mc (2_METHYL_3_HYDROXY_BUTYRYL_COA_mc)
   2-METHYL-3-HYDROXY-BUTYRYL-COA [mitochondrion] ⇌ 2-METHYL-3-HYDROXY-BUTYRYL-COA [cytoplasm]

10. 2-METHYL-3-HYDROXY-BUTYRYL-COA_xc (2_METHYL_3_HYDROXY_BUTYRYL_COA_xc)
   2-METHYL-3-HYDROXY-BUTYRYL-COA [peroxisome] ⇌ 2-METHYL-3-HYDROXY-BUTYRYL-COA [cytoplasm]

11. 3_HYDROXY_PROPIONATE_mc
   3-HYDROXY-PROPIONATE [mitochondrion] ⇌ 3-HYDROXY-PROPIONATE [cytoplasm]

12. 3_HYDROXY_PROPIONATE_xc
   3-HYDROXY-PROPIONATE [peroxisome] ⇌ 3-HYDROXY-PROPIONATE [cytoplasm]

13. 4_AMINO_BUTYRATE_mc
   4-AMINO-BUTYRATE [mitochondrion] ⇌ 4-AMINO-BUTYRATE [cytoplasm]

14. 4_AMINO_BUTYRATE_PROTON_vc
   4-AMINO-BUTYRATE [cytoplasm] + H+ [vacuole] → 4-AMINO-BUTYRATE [vacuole] + H+ [cytoplasm]

15. 4_AMINO_BUTYRATE_PROTON_rev_vc
   4-AMINO-BUTYRATE [vacuole] + H+ [vacuole] → 4-AMINO-BUTYRATE [cytoplasm] + H+ [cytoplasm]

16. AraCoreBiomass (AraCore_Biomass_tx)
   0.0963597 4-AMINO-BUTYRATE [cytoplasm] + 0.88 CAII [vacuole] + 5.24035 CELLULOSE [cytoplasm] + 0.263721 Citrate [cytoplasm] + 0.00569181 Fumarate [cytoplasm] + 0.348854 L-Glutamine [cytoplasm] + 0.317162 L-Glutamate [cytoplasm] + 0.352527 GLYCEROL-3P [cytoplasm] + 1.8 KI [vacuole] + 0.455158 L-ALPHA-ALANINE [cytoplasm] + 0.0936481 L-ASPARTATE [cytoplasm] + 0.429659 L-Malate [cytoplasm] + 0.58 MGII [vacuole] + 0.771152 Palmitate [cytoplasm] + 0.737378 STARCH [plastid] + 0.140571 Sucrose [cytoplasm] + 0.066457 Succinate [cytoplasm] + 1.13494 XYLAN [cytoplasm] + 0.45611 pALA [cytoplasm] + 0.248709 pARG [cytoplasm] + 0.244231 pASN [cytoplasm] + 0.244231 pASP [cytoplasm] + 0.29439 pGLN [cytoplasm] + 0.29439 pGLU [cytoplasm] + 0.206566 pGLY [cytoplasm] + 0.0787758 pHIS [cytoplasm] + 0.164931 pILE [cytoplasm] + 0.359404 pLEU [cytoplasm] + 0.256442 pLYS [cytoplasm] + 0.108684 pMET [cytoplasm] + 0.237379 pPHE [cytoplasm] + 0.364526 pSER [cytoplasm] + 0.206566 pTHR [cytoplasm] + 0.165404 pTYR [cytoplasm] + 0.312042 pVAL [cytoplasm] →

17. Phloem output (Phloem_output_tx)
   0.00229703 4-AMINO-BUTYRATE [cytoplasm] + 0.00041867 L-Arginine [cytoplasm] + 0.00150495 L-Asparagine [cytoplasm] + 0.00041867 L-Cysteine [cytoplasm] + 0.0792079 FRU [cytoplasm] + 0.0693069 beta-D-Glucose [cytoplasm] + 0.0240792 L-Glutamine [cytoplasm] + 0.0124356 L-Glutamate [cytoplasm] + 0.000712871 Glycine [cytoplasm] + 0.00041867 L-Histidine [cytoplasm] + 0.00174257 L-Isoleucine [cytoplasm] + 0.00205941 L-Leucine [cytoplasm] + 0.00221782 L-Lysine [cytoplasm] + 0.00388119 L-ALPHA-ALANINE [cytoplasm] + 0.0060198 L-ASPARTATE [cytoplasm] + 0.00041867 L-Methionine [cytoplasm] + 0.00570297 L-Phenylalanine [cytoplasm] + 0.960396 H+ [extracellular] + 0.00041867 L-Proline [cytoplasm] + 0.0039604 L-Serine [cytoplasm] + 0.732673 Sucrose [cytoplasm] + 0.00689109 L-Threonine [cytoplasm] + 0.00041867 L-Tryptophan [cytoplasm] + 0.00041867 L-Tyrosine [cytoplasm] + 0.00277228 L-Valine [cytoplasm] → 0.960396 H+ [cytoplasm]

18. 5_METHYL_THF_pc
   5-METHYL-THF [plastid] ⇌ 5-METHYL-THF [cytoplasm]

19. ACETALD_mc
   Acetaldehyde [mitochondrion] ⇌ Acetaldehyde [cytoplasm]

20. ACET_mc
   Acetate [mitochondrion] ⇌ Acetate [cytoplasm]

21. ACET_pc
   Acetate [plastid] ⇌ Acetate [cytoplasm]

22. ACET_xc
   Acetate [peroxisome] ⇌ Acetate [cytoplasm]

23. ADENOSINE-KINASE-RXN:Adenosine kinase (ADENOSINE_KINASE_RXN_c), EC 2.7.1.20
   Adenosine + ATP → ADP + AMP + H+  (cytoplasm)

24. ADP_pc
   ADP [plastid] ⇌ ADP [cytoplasm]

25. AMP_ATP_xc
   AMP [peroxisome] + ATP [cytoplasm] ⇌ AMP [cytoplasm] + ATP [peroxisome]

26. AMP_pc
   AMP [plastid] ⇌ AMP [cytoplasm]

27. ARG_mc
   L-Arginine [mitochondrion] ⇌ L-Arginine [cytoplasm]

28. ARG_CITRULLINE_mc
   L-Arginine [mitochondrion] + L-CITRULLINE [cytoplasm] ⇌ L-Arginine [cytoplasm] + L-CITRULLINE [mitochondrion]

29. ARG_HIS_mc
   L-Arginine [mitochondrion] + L-Histidine [cytoplasm] ⇌ L-Arginine [cytoplasm] + L-Histidine [mitochondrion]

30. ARG_LYS_mc
   L-Arginine [mitochondrion] + L-Lysine [cytoplasm] ⇌ L-Arginine [cytoplasm] + L-Lysine [mitochondrion]

31. ARG_ORNITHINE_mc
   L-Arginine [mitochondrion] + L-ORNITHINE [cytoplasm] ⇌ L-Arginine [cytoplasm] + L-ORNITHINE [mitochondrion]

32. ARG_PROTON_vc
   L-Arginine [cytoplasm] + H+ [vacuole] → L-Arginine [vacuole] + H+ [cytoplasm]

33. ARG_PROTON_rev_vc
   L-Arginine [vacuole] + H+ [vacuole] → L-Arginine [cytoplasm] + H+ [cytoplasm]

34. ARG_pc
   L-Arginine [plastid] ⇌ L-Arginine [cytoplasm]

35. HIS_ORNITHINE_mc
   L-Histidine [mitochondrion] + L-ORNITHINE [cytoplasm] ⇌ L-Histidine [cytoplasm] + L-ORNITHINE [mitochondrion]

36. HIS_CITRULLINE_mc
   L-Histidine [mitochondrion] + L-CITRULLINE [cytoplasm] ⇌ L-Histidine [cytoplasm] + L-CITRULLINE [mitochondrion]

37. HIS_PROTON_vc
   L-Histidine [cytoplasm] + H+ [vacuole] → L-Histidine [vacuole] + H+ [cytoplasm]

38. HIS_PROTON_rev_vc
   L-Histidine [vacuole] + H+ [vacuole] → L-Histidine [cytoplasm] + H+ [cytoplasm]

39. HIS_pc
   L-Histidine [plastid] ⇌ L-Histidine [cytoplasm]

40. ORNITHINE_CITRULLINE_mc
   L-CITRULLINE [cytoplasm] + L-ORNITHINE [mitochondrion] ⇌ L-CITRULLINE [mitochondrion] + L-ORNITHINE [cytoplasm]

41. LYS_ORNITHINE_mc
   L-Lysine [mitochondrion] + L-ORNITHINE [cytoplasm] ⇌ L-Lysine [cytoplasm] + L-ORNITHINE [mitochondrion]

42. 1.5.1.8-RXN (1_PERIOD_5_PERIOD_1_PERIOD_8_RXN_c)
   2-KETOGLUTARATE + L-Lysine + NADPH + H+ → NADP + Saccharopine + H2O  (cytoplasm)

43. 1.5.1.9-RXN (1_PERIOD_5_PERIOD_1_PERIOD_9_RXN_c)
   NAD + Saccharopine + H2O → Allysine + L-Glutamate + NADH + H+  (cytoplasm)

44. GLN_GLU_mc
   L-Glutamine [mitochondrion] + L-Glutamate [cytoplasm] ⇌ L-Glutamine [cytoplasm] + L-Glutamate [mitochondrion]

45. GLN_GLU_pc
   L-Glutamine [plastid] + L-Glutamate [cytoplasm] ⇌ L-Glutamine [cytoplasm] + L-Glutamate [plastid]

46. GLN_PROTON_vc
   L-Glutamine [cytoplasm] + H+ [vacuole] → L-Glutamine [vacuole] + H+ [cytoplasm]

47. GLN_PROTON_rev_vc
   L-Glutamine [vacuole] + H+ [vacuole] → L-Glutamine [cytoplasm] + H+ [cytoplasm]

48. GLT_MAL_pc
   L-Glutamate [plastid] + L-Malate [cytoplasm] ⇌ L-Glutamate [cytoplasm] + L-Malate [plastid]

49. GLT_PROTON_vc
   L-Glutamate [cytoplasm] + H+ [vacuole] → L-Glutamate [vacuole] + H+ [cytoplasm]

50. GLT_PROTON_rev_vc
   L-Glutamate [vacuole] + H+ [vacuole] → L-Glutamate [cytoplasm] + H+ [cytoplasm]

51. GLT_xc
   L-Glutamate [peroxisome] ⇌ L-Glutamate [cytoplasm]

52. L_ASPARTATE_GLU_mc
   L-Glutamate [cytoplasm] + L-ASPARTATE [mitochondrion] ⇌ L-Glutamate [mitochondrion] + L-ASPARTATE [cytoplasm]

53. CYSTEINE-AMINOTRANSFERASE-RXN (CYSTEINE_AMINOTRANSFERASE_RXN_m)
   2-KETOGLUTARATE + L-Cysteine ⇌ 3-MERCAPTO-PYRUVATE + L-Glutamate  (mitochondrion)

54. MercaptoPyruvateSulfurtransferase_m
   3-MERCAPTO-PYRUVATE + GSH → S-sulfanylglutathione + Pyruvate  (mitochondrion)

55. RXN-13161 (RXN_13161_m)
   S-sulfanylglutathione + OXYGEN-MOLECULE + H2O → GSH + 2 H+ + Sulfite  (mitochondrion)

56. PYRUVATE_PROTON_mc
   H+ [mitochondrion] + Pyruvate [mitochondrion] ⇌ H+ [cytoplasm] + Pyruvate [cytoplasm]

57. PYRUVATE_pc
   Pyruvate [plastid] ⇌ Pyruvate [cytoplasm]

58. PRO_GLU_mc
   L-Glutamate [cytoplasm] + L-Proline [mitochondrion] ⇌ L-Glutamate [mitochondrion] + L-Proline [cytoplasm]

59. PRO_PROTON_vc
   H+ [vacuole] + L-Proline [cytoplasm] → H+ [cytoplasm] + L-Proline [vacuole]

60. PRO_PROTON_rev_vc
   H+ [vacuole] + L-Proline [vacuole] → H+ [cytoplasm] + L-Proline [cytoplasm]

61. PRO_mc
   L-Proline [mitochondrion] ⇌ L-Proline [cytoplasm]

62. L_ASPARTATE_PROTON_vc
   L-ASPARTATE [cytoplasm] + H+ [vacuole] → L-ASPARTATE [vacuole] + H+ [cytoplasm]

63. L_ASPARTATE_PROTON_rev_vc
   L-ASPARTATE [vacuole] + H+ [vacuole] → L-ASPARTATE [cytoplasm] + H+ [cytoplasm]

64. L_ASPARTATE_pc
   L-ASPARTATE [plastid] ⇌ L-ASPARTATE [cytoplasm]

65. L_ASPARTATE_xc
   L-ASPARTATE [peroxisome] ⇌ L-ASPARTATE [cytoplasm]

66. 2KG_MAL_pc
   2-KETOGLUTARATE [plastid] + L-Malate [cytoplasm] ⇌ 2-KETOGLUTARATE [cytoplasm] + L-Malate [plastid]

67. 2KG_ACONITATE_mc
   2-KETOGLUTARATE [mitochondrion] + CIS-ACONITATE [cytoplasm] + H+ [cytoplasm] ⇌ 2-KETOGLUTARATE [cytoplasm] + CIS-ACONITATE [mitochondrion] + H+ [mitochondrion]

68. 2KG_CIT_mc
   2-KETOGLUTARATE [mitochondrion] + Citrate [cytoplasm] + H+ [cytoplasm] ⇌ 2-KETOGLUTARATE [cytoplasm] + Citrate [mitochondrion] + H+ [mitochondrion]

69. 2KG_ISOCITRATE_mc
   2-KETOGLUTARATE [mitochondrion] + H+ [cytoplasm] + THREO-DS-ISO-CITRATE [cytoplasm] ⇌ 2-KETOGLUTARATE [cytoplasm] + H+ [mitochondrion] + THREO-DS-ISO-CITRATE [mitochondrion]

70. 2KG_MAL_mc
   2-KETOGLUTARATE [mitochondrion] + L-Malate [cytoplasm] ⇌ 2-KETOGLUTARATE [cytoplasm] + L-Malate [mitochondrion]

71. 2KG_OAA_mc
   2-KETOGLUTARATE [mitochondrion] + OXALACETIC_ACID [cytoplasm] ⇌ 2-KETOGLUTARATE [cytoplasm] + OXALACETIC_ACID [mitochondrion]

72. 2KG_SUC_mc
   2-KETOGLUTARATE [mitochondrion] + Succinate [cytoplasm] ⇌ 2-KETOGLUTARATE [cytoplasm] + Succinate [mitochondrion]

73. 2_KETOGLUTARATE_xc
   2-KETOGLUTARATE [peroxisome] ⇌ 2-KETOGLUTARATE [cytoplasm]

74. MAL_SUC_mc
   L-Malate [mitochondrion] + Succinate [cytoplasm] ⇌ L-Malate [cytoplasm] + Succinate [mitochondrion]

75. MAL_ACONITATE_mc
   CIS-ACONITATE [cytoplasm] + L-Malate [mitochondrion] + H+ [cytoplasm] ⇌ CIS-ACONITATE [mitochondrion] + L-Malate [cytoplasm] + H+ [mitochondrion]

76. CIT_ACONITATE_mc
   CIS-ACONITATE [cytoplasm] + Citrate [mitochondrion] ⇌ CIS-ACONITATE [mitochondrion] + Citrate [cytoplasm]

77. ISOCITRATE_ACONITATE_mc
   CIS-ACONITATE [cytoplasm] + THREO-DS-ISO-CITRATE [mitochondrion] ⇌ CIS-ACONITATE [mitochondrion] + THREO-DS-ISO-CITRATE [cytoplasm]

78. OAA_ACONITATE_mc
   CIS-ACONITATE [cytoplasm] + OXALACETIC_ACID [mitochondrion] + H+ [cytoplasm] ⇌ CIS-ACONITATE [mitochondrion] + OXALACETIC_ACID [cytoplasm] + H+ [mitochondrion]

79. SUC_ACONITATE_mc
   CIS-ACONITATE [cytoplasm] + H+ [cytoplasm] + Succinate [mitochondrion] ⇌ CIS-ACONITATE [mitochondrion] + H+ [mitochondrion] + Succinate [cytoplasm]

80. OAA_SUC_mc
   OXALACETIC_ACID [mitochondrion] + Succinate [cytoplasm] ⇌ OXALACETIC_ACID [cytoplasm] + Succinate [mitochondrion]

81. OAA_CIT_mc
   Citrate [cytoplasm] + OXALACETIC_ACID [mitochondrion] + H+ [cytoplasm] ⇌ Citrate [mitochondrion] + OXALACETIC_ACID [cytoplasm] + H+ [mitochondrion]

82. CIT_ISOCITRATE_mc
   Citrate [mitochondrion] + THREO-DS-ISO-CITRATE [cytoplasm] ⇌ Citrate [cytoplasm] + THREO-DS-ISO-CITRATE [mitochondrion]

83. CIT_PROTON_vc
   Citrate [cytoplasm] → Citrate [vacuole]

84. CIT_PROTON_rev_vc
   Citrate [vacuole] + 2 H+ [vacuole] → Citrate [cytoplasm] + 2 H+ [cytoplasm]

85. CIT_xc
   Citrate [peroxisome] ⇌ Citrate [cytoplasm]

86. MAL_CIT_mc
   Citrate [cytoplasm] + L-Malate [mitochondrion] + H+ [cytoplasm] ⇌ Citrate [mitochondrion] + L-Malate [cytoplasm] + H+ [mitochondrion]

87. SUC_CIT_mc
   Citrate [cytoplasm] + H+ [cytoplasm] + Succinate [mitochondrion] ⇌ Citrate [mitochondrion] + H+ [mitochondrion] + Succinate [cytoplasm]

88. SUC_FUM_mc
   Fumarate [cytoplasm] + Succinate [mitochondrion] ⇌ Fumarate [mitochondrion] + Succinate [cytoplasm]

89. SUC_ISOCITRATE_mc
   H+ [cytoplasm] + Succinate [mitochondrion] + THREO-DS-ISO-CITRATE [cytoplasm] ⇌ H+ [mitochondrion] + Succinate [cytoplasm] + THREO-DS-ISO-CITRATE [mitochondrion]

90. SUC_Pi_mc
   Pi [cytoplasm] + Succinate [mitochondrion] ⇌ Pi [mitochondrion] + Succinate [cytoplasm]

91. SUC_SO4_mc
   Succinate [mitochondrion] + Sulfate [cytoplasm] ⇌ Succinate [cytoplasm] + Sulfate [mitochondrion]

92. SUC_xc
   Succinate [peroxisome] ⇌ Succinate [cytoplasm]

93. MAL_SO4_mc
   L-Malate [mitochondrion] + Sulfate [cytoplasm] ⇌ L-Malate [cytoplasm] + Sulfate [mitochondrion]

94. MAL CIT reverse vc (MAL_CIT_rev_vc)
   Citrate [vacuole] + L-Malate [cytoplasm] → Citrate [cytoplasm] + L-Malate [vacuole]

95. MAL_PROTON_rev_vc
   L-Malate [vacuole] + H+ [vacuole] → L-Malate [cytoplasm] + H+ [cytoplasm]

96. MAL_ISOCITRATE_mc
   L-Malate [mitochondrion] + H+ [cytoplasm] + THREO-DS-ISO-CITRATE [cytoplasm] ⇌ L-Malate [cytoplasm] + H+ [mitochondrion] + THREO-DS-ISO-CITRATE [mitochondrion]

97. MAL_PROTON_vc
   L-Malate [cytoplasm] → L-Malate [vacuole]

98. MAL_Pi_mc
   L-Malate [mitochondrion] + Pi [cytoplasm] ⇌ L-Malate [cytoplasm] + Pi [mitochondrion]

99. MAL_xc
   L-Malate [peroxisome] ⇌ L-Malate [cytoplasm]

100. OAA_MAL_mc
   L-Malate [cytoplasm] + OXALACETIC_ACID [mitochondrion] ⇌ L-Malate [mitochondrion] + OXALACETIC_ACID [cytoplasm]

101. OAA_ISOCITRATE_mc
   OXALACETIC_ACID [mitochondrion] + H+ [cytoplasm] + THREO-DS-ISO-CITRATE [cytoplasm] ⇌ OXALACETIC_ACID [cytoplasm] + H+ [mitochondrion] + THREO-DS-ISO-CITRATE [mitochondrion]

102. OAA_MAL_pc
   L-Malate [cytoplasm] + OXALACETIC_ACID [plastid] ⇌ L-Malate [plastid] + OXALACETIC_ACID [cytoplasm]

103. OAA_Pi_mc
   OXALACETIC_ACID [mitochondrion] + Pi [cytoplasm] ⇌ OXALACETIC_ACID [cytoplasm] + Pi [mitochondrion]

104. OAA_SO4_mc
   OXALACETIC_ACID [mitochondrion] + Sulfate [cytoplasm] ⇌ OXALACETIC_ACID [cytoplasm] + Sulfate [mitochondrion]

105. OAA_xc
   OXALACETIC_ACID [peroxisome] ⇌ OXALACETIC_ACID [cytoplasm]

106. ISOCITRATE-DEHYDROGENASE-NAD+-RXN:Isocitrate dehydrogenase (NAD+) (ISOCITRATE_DEHYDROGENASE_NAD_RXN_m), EC 1.1.1.41
   NAD + THREO-DS-ISO-CITRATE → 2-KETOGLUTARATE + CARBON-DIOXIDE + NADH  (mitochondrion)

107. 2OXOGLUTARATEDEH-RXN:NIL (2OXOGLUTARATEDEH_RXN_m)
   2-KETOGLUTARATE + CO-A + NAD → CARBON-DIOXIDE + NADH + SUC-COA  (mitochondrion)

108. CO2_mc
   CARBON-DIOXIDE [mitochondrion] ⇌ CARBON-DIOXIDE [cytoplasm]

109. CO2_ec
   CARBON-DIOXIDE [extracellular] ⇌ CARBON-DIOXIDE [cytoplasm]

110. CO2_pc
   CARBON-DIOXIDE [plastid] ⇌ CARBON-DIOXIDE [cytoplasm]

111. CO2_xc
   CARBON-DIOXIDE [peroxisome] ⇌ CARBON-DIOXIDE [cytoplasm]

112. SUCCINATE_COA_LIGASE_GDP_FORMING_RXN_m
   GDP + Pi + SUC-COA → CO-A + GTP + Succinate  (mitochondrion)

113. 1.2.1.25-RXN (1_PERIOD_2_PERIOD_1_PERIOD_25_RXN_m)
   2-KETO-ISOVALERATE + CO-A + NAD → CARBON-DIOXIDE + ISOBUTYRYL-COA + NADH  (mitochondrion)

114. ISOBUTYRYL-COA_mc (ISOBUTYRYL_COA_mc)
   ISOBUTYRYL-COA [mitochondrion] ⇌ ISOBUTYRYL-COA [cytoplasm]

115. ISOBUTYRYL-COA_xc (ISOBUTYRYL_COA_xc)
   ISOBUTYRYL-COA [peroxisome] ⇌ ISOBUTYRYL-COA [cytoplasm]

116. GLUTACONYL_COA_mc
   CO-A [cytoplasm] + GLUTACONYL-COA [mitochondrion] ⇌ CO-A [mitochondrion] + GLUTACONYL-COA [cytoplasm]

117. RXN-11213 (RXN_11213_m)
   CH3-MALONATE-S-ALD + CO-A + NAD + H2O → H2CO3 + NADH + PROPIONYL-COA + H+  (mitochondrion)

118. PROPIONYL-COA_mc (PROPIONYL_COA_mc)
   PROPIONYL-COA [mitochondrion] ⇌ PROPIONYL-COA [cytoplasm]

119. PROPIONYL-COA_xc (PROPIONYL_COA_xc)
   PROPIONYL-COA [peroxisome] ⇌ PROPIONYL-COA [cytoplasm]

120. RXN-9958 (RXN_9958_NAD_m)
   CO-A + MALONATE-S-ALD + NAD → ACETYL-COA + CARBON-DIOXIDE + NADH  (mitochondrion)

121. GLUTACONYL_COA_xc
   CO-A [cytoplasm] + GLUTACONYL-COA [peroxisome] ⇌ CO-A [peroxisome] + GLUTACONYL-COA [cytoplasm]

122. Beta-Oxidation (Beta_Oxidation_x)
   ATP + 8 CO-A + 7 NAD + 7 OXYGEN-MOLECULE + Palmitate + 7 H2O → 8 ACETYL-COA + AMP + 7 HYDROGEN-PEROXIDE + 7 NADH + PPi + 7 H+  (peroxisome)

123. SUCCINYL-COA-HYDROLASE-RXN:Succinyl-CoA hydrolase (SUCCINYL_COA_HYDROLASE_RXN_m), EC 3.1.2.3
   SUC-COA + H2O → CO-A + H+ + Succinate  (mitochondrion)

124. THREO_DS_ISO_CITRATE_xc
   THREO-DS-ISO-CITRATE [peroxisome] ⇌ THREO-DS-ISO-CITRATE [cytoplasm]

125. LYS_PROTON_vc
   L-Lysine [cytoplasm] + H+ [vacuole] → L-Lysine [vacuole] + H+ [cytoplasm]

126. LYS_PROTON_rev_vc
   L-Lysine [vacuole] + H+ [vacuole] → L-Lysine [cytoplasm] + H+ [cytoplasm]

127. LYS_pc
   L-Lysine [plastid] ⇌ L-Lysine [cytoplasm]

128. ORNITHINE_CITRULLINE_pc
   L-CITRULLINE [cytoplasm] + L-ORNITHINE [plastid] ⇌ L-CITRULLINE [plastid] + L-ORNITHINE [cytoplasm]

129. L_CITRULLINE_pc
   L-CITRULLINE [plastid] ⇌ L-CITRULLINE [cytoplasm]

130. ATP_ADP_Pi_pc
   ADP [cytoplasm] + ATP [plastid] + Pi [cytoplasm] ⇌ ADP [plastid] + ATP [cytoplasm] + Pi [plastid]

131. ATP_ADP_mc
   ADP [cytoplasm] + ATP [mitochondrion] ⇌ ADP [mitochondrion] + ATP [cytoplasm]

132. ATP_AMP_mc
   AMP [cytoplasm] + ATP [mitochondrion] ⇌ AMP [mitochondrion] + ATP [cytoplasm]

133. ATP_pc
   ATP [plastid] ⇌ ATP [cytoplasm]

134. ATPase_tx
   ATP + H2O → ADP + H+ + Pi  (cytoplasm)

135. Phytenate transport (CPD_14927_xc)
   phytenate [peroxisome] ⇌ phytenate [cytoplasm]

136. Phytenate transport (CPD_14927_pc)
   phytenate [plastid] ⇌ phytenate [cytoplasm]

137. CYS_mc
   L-Cysteine [mitochondrion] ⇌ L-Cysteine [cytoplasm]

138. CYS_PROTON_vc
   L-Cysteine [cytoplasm] + H+ [vacuole] → L-Cysteine [vacuole] + H+ [cytoplasm]

139. CYS_PROTON_rev_vc
   L-Cysteine [vacuole] + H+ [vacuole] → L-Cysteine [cytoplasm] + H+ [cytoplasm]

140. Ca_ec
   CAII [extracellular] → CAII [cytoplasm]

141. CA2_rev_vc
   CAII [cytoplasm] + 3 H+ [vacuole] → CAII [vacuole] + 3 H+ [cytoplasm]

142. Biomass_tx
   0.88 CAII [vacuole] + 1.8 KI [vacuole] + 0.58 MGII [vacuole] + 0.232604 pALA [cytoplasm] + 0.177173 pARG [cytoplasm] + 0.144716 pASN [cytoplasm] + 0.385554 pASP [cytoplasm] + 0.132549 pGLN [cytoplasm] + 0.226147 pGLU [cytoplasm] + 0.230941 pGLY [cytoplasm] + 0.167373 pHIS [cytoplasm] + 0.145426 pILE [cytoplasm] + 0.00534007 pLEU [cytoplasm] + 0.341537 pLYS [cytoplasm] + 0.142032 pMET [cytoplasm] + 0.198098 pPHE [cytoplasm] + 0.33684 pSER [cytoplasm] + 0.236522 pTHR [cytoplasm] + 0.207132 pTYR [cytoplasm] + 0.158572 pVAL [cytoplasm] →

143. DHAP_Pi_pc
   DIHYDROXY-ACETONE-PHOSPHATE [plastid] + Pi [cytoplasm] ⇌ DIHYDROXY-ACETONE-PHOSPHATE [cytoplasm] + Pi [plastid]

144. DHAP_3PGA_pc
   DIHYDROXY-ACETONE-PHOSPHATE [plastid] + 3-Phosphoglycerate [cytoplasm] ⇌ DIHYDROXY-ACETONE-PHOSPHATE [cytoplasm] + 3-Phosphoglycerate [plastid]

145. 3PGA_Pi_pc
   3-Phosphoglycerate [plastid] + Pi [cytoplasm] ⇌ 3-Phosphoglycerate [cytoplasm] + Pi [plastid]

146. GAP_3PGA_pc
   3-Phosphoglycerate [cytoplasm] + Glyceraldehyde3-phosphate [plastid] ⇌ 3-Phosphoglycerate [plastid] + Glyceraldehyde3-phosphate [cytoplasm]

147. GAP_Pi_pc
   Glyceraldehyde3-phosphate [plastid] + Pi [cytoplasm] ⇌ Glyceraldehyde3-phosphate [cytoplasm] + Pi [plastid]

148. DIACYLGLYCEROL_pr
   1,2-Diacyl-sn-glycerol [plastid] ⇌ 1,2-Diacyl-sn-glycerol [endoplasmic reticulum]

149. dTMP_mc (DTMP_mc)
   dTMP [mitochondrion] ⇌ dTMP [cytoplasm]

150. DTMPKI-RXN:Thymidylate kinase (DTMPKI_RXN_c), EC 2.7.4.9
   ATP + dTMP → ADP + dTDP  (cytoplasm)

151. DTDPKIN-RXN:NIL (DTDPKIN_RXN_c), EC 2.7.4.6
   ATP + dTDP → ADP + dTTP  (cytoplasm)

152. dUMP_mc (DUMP_mc)
   dUMP [mitochondrion] ⇌ dUMP [cytoplasm]

153. dUMP_pc (DUMP_pc)
   dUMP [plastid] ⇌ dUMP [cytoplasm]

154. FORMATE_mc
   Formate [mitochondrion] ⇌ Formate [cytoplasm]

155. FORMATE_pc
   Formate [plastid] ⇌ Formate [cytoplasm]

156. FUM_pc
   Fumarate [plastid] ⇌ Fumarate [cytoplasm]

157. FUM_PROTON_vc
   Fumarate [cytoplasm] + 2 H+ [vacuole] ⇌ Fumarate [vacuole] + 2 H+ [cytoplasm]

158. Fatty_Acids_pc
   Fatty-Acids [plastid] ⇌ Fatty-Acids [cytoplasm]

159. G6P_Pi_pc
   GLC-6-P [plastid] + Pi [cytoplasm] ⇌ GLC-6-P [cytoplasm] + Pi [plastid]

160. HYPO GGPP biosynthesis (GGPP_biosynthesis_p)
   prenyl diphosphate + 3 DELTA3-ISOPENTENYL-PP → GERANYLGERANYL-PP + 3 PPi  (plastid)

161. HYPO phytol biosynthesis (Phytol_biosynthesis_p)
   GERANYLGERANYL-PP + 3 NADPH + 3 H+ + H2O → 3 NADP + Phytol + PPi  (plastid)

162. HYPO Phytol -greater_than Phytenate (Phytol_degradation_p)
   2 NAD + Phytol + H2O → phytenate + 2 NADH + 3 H+  (plastid)

163. HYPO lycopene biosynthesis (lycopene_biosynthesis_p)
   2 GERANYLGERANYL-PP + 4 PLASTOQUINONE → all-trans-lycopene + 4 PLASTOQUINOL_1 + 2 PPi  (plastid)

164. PLASTOQUINOL--PLASTOCYANIN-REDUCTASE-RXN:Plastoquinol--plastocyanin reductase (PLASTOQUINOL_PLASTOCYANIN_REDUCTASE_RXN_p), EC 1.10.99.1
   2 Oxidized_Plastocyanins [plastid] + PLASTOQUINOL_1 [plastid] + 2 H+ [plastid] → PLASTOQUINONE [plastid] + 4 H+ [thylakoid] + 2 Plastocyanin_Reduced [plastid]

165. Ferredoxin_Plastoquinone_Reductase_p
   PLASTOQUINONE + 2 H+ + 2 Reduced_ferredoxins → 2 Oxidized_ferredoxins + PLASTOQUINOL_1  (plastid)

166. Plastoquinol_Oxidase_p
   OXYGEN-MOLECULE + 2 PLASTOQUINOL_1 → 2 PLASTOQUINONE + 2 H2O  (plastid)

167. NADPH_Dehydrogenase_p
   PLASTOQUINONE [plastid] + 6 H+ [plastid] + 2 Reduced_ferredoxins [plastid] → 2 Oxidized_ferredoxins [plastid] + PLASTOQUINOL_1 [plastid] + 4 H+ [thylakoid]

168. GLC_ec
   beta-D-Glucose [extracellular] + H+ [extracellular] → beta-D-Glucose [cytoplasm] + H+ [cytoplasm]

169. GLC_PROTON_rev_vc
   beta-D-Glucose [cytoplasm] + H+ [vacuole] → beta-D-Glucose [vacuole] + H+ [cytoplasm]

170. GLC_vc
   beta-D-Glucose [vacuole] → beta-D-Glucose [cytoplasm]

171. GLC_pc
   beta-D-Glucose [plastid] ⇌ beta-D-Glucose [cytoplasm]

172. MALTODEG-RXN:NIL (MALTODEG_RXN_c)
   MALTOSE ⇌ beta-D-Glucose + Heteroglycans  (cytoplasm)

173. RXN0-5184:Phosphorylase (RXN0_5184_c), EC 2.4.1.1
   Heteroglycans + Pi ⇌ GLC-1-P  (cytoplasm)

174. GLUTACONYL-COA-DECARBOXYLASE-RXN (GLUTACONYL_COA_DECARBOXYLASE_RXN_x)
   GLUTACONYL-COA + H+ → CARBON-DIOXIDE + CROTONYL-COA  (peroxisome)

175. 3-HYDROXBUTYRYL-COA-DEHYDRATASE-RXN:NIL (3_HYDROXBUTYRYL_COA_DEHYDRATASE_RXN_x), EC 4.2.1.55
   CROTONYL-COA + H2O → (3R)-3-hydroxybutanoyl-CoA  (peroxisome)

176. BHBDCLOS-RXN:NIL (BHBDCLOS_RXN_x), EC 1.1.1.35
   (3R)-3-hydroxybutanoyl-CoA + NAD → ACETOACETYL-COA + NADH + H+  (peroxisome)

177. GLUTARYL-COA-DEHYDROG-RXN (GLUTARYL_COA_DEHYDROG_RXN_m)
   GLUTARYL-COA [mitochondrion] + UBIQUINONE [mitochondrion innermembrane interacting with cristal space] → GLUTACONYL-COA [mitochondrion] + UBIQUINOL [mitochondrion innermembrane interacting with cristal space]